One subsystem of HOT1A3_Genbank_annotations_parsed_by_Pathway_Tools_gapfill_model_SEED_model (wosnat/HOT1A3-model), a genome-scale metabolic model of an organism or community that the file does not name: 8 reactions and 7 genes.
The model file names no subsystems; reactions are grouped by the subsystem or pathway that their identifiers have in BiGG, VMH, KEGG or MetaCyc, so a group may be only a fragment of its pathway.

- H2O + 7,8-Dihydroneopterin 3'-triphosphate -> PPi + 2 H+ + Dihydroneopterin phosphate in the cytosol_0. Dihydroneopterin triphosphate pyrophosphatase (EC 3.6.1.-, 3.6.1.67), encoded by ACZ81_RS06390.
- 7,8-Dihydroneopterin 3'-triphosphate + 3 H2O -> Dihydroneopterin + 3 Phosphate + 3 H+ in the cytosol_0. 2 Amino 4 hydroxy 6 erythro 1 2 3 trihydroxypropyl dihydropteridine triphosphate phosphohydrolase alkaline optimum (EC 3.1.3.1), encoded by unknown gene.
- Dihydroneopterin <-> Glycolaldehyde + 6-hydroxymethyl dihydropterin in the cytosol_0. 2 amino 4 hydroxy 6 D erythro 1 2 3 trihydroxypropyl 7 8 dihydropteridine glycolaldehyde lyase (EC 4.1.2.25), encoded by ACZ81_RS03295.
- ATP + 6-hydroxymethyl dihydropterin -> AMP + H+ + 2-Amino-4-hydroxy-6-hydroxymethyl-7-8-dihydropteridinediphosphate in the cytosol_0. ATP 2 amino 4 hydroxy 6 hydroxymethyl 7 8 dihydropteridine 6 pyrophosphotransferase (EC 2.7.6.3), encoded by ACZ81_RS03300 or ACZ81_RS17820.
- ABEE + 2-Amino-4-hydroxy-6-hydroxymethyl-7-8-dihydropteridinediphosphate -> PPi + H+ + Dihydropteroate in the cytosol_0. 2 amino 4 hydroxy 6 hydroxymethyl 7 8 dihydropteridine diphosphate 4 aminobenzoate 2 amino 4 hydroxydihydropteridine 6 methenyltransferase (EC 2.5.1.15), encoded by ACZ81_RS09385.
- ATP + L-Glutamate + Dihydropteroate -> ADP + Phosphate + H+ + Dihydrofolate in the cytosol_0. 7,8-dihydropteroate:L-glutamate ligase (ADP-forming) (EC 6.3.2.12, 6.3.2.17), encoded by ACZ81_RS12280.
- Chorismate + L-Glutamine -> L-Glutamate + ADC in the cytosol_0. chorismate:L-glutamine aminotransferase (EC 2.6.1.85), encoded by unknown gene.
- ADC -> Pyruvate + H+ + ABEE in the cytosol_0. 4-amino-4-deoxychorismate pyruvate-lyase (EC 4.1.3.38), encoded by ACZ81_RS08580.

Genes: ACZ81_RS09385, ACZ81_RS03295, ACZ81_RS06390, ACZ81_RS03300, ACZ81_RS17820, ACZ81_RS08580, ACZ81_RS12280

Subsystem: Folate biosynthesis